137591.34 (emmamglass/ProbioticsAndWomensHealth): Pantothenate and CoA biosynthesis
Organism: Weissella cibaria
8 reactions and 5 genes.
The model file names no subsystems; reactions are grouped by the subsystem or pathway that their identifiers have in BiGG, VMH, KEGG or MetaCyc, so a group may be only a fragment of its pathway.
The model names genes by KEGG entries, such as wcb:AO080_04350. These are probably homologs, not this organism's own genes.

reaction | equation | compartment | EC | gene rule | PMID
Acetolactate Synthase | 2 Pyruvate + H+ → ALCTT + CO2 | cytosol | 2.2.1.6 | wcb:AO080_04350 | -
ATP:pantothenate 4'-phosphotransferase | Pantetheine + ATP ⇌ Phosphopantetheine + ADP + H+ | cytosol | 2.7.1.33, 2.7.1.34 | wcb:AO080_09485 | -
Pantetheine-Phosphate Adenylyltransferase | ATP + Phosphopantetheine → PPi + Dephospho-CoA | cytosol | 2.7.7.3 | wcb:AO080_07975 | -
Dephospho-Coa Kinase | Dephospho-CoA + ATP → ADP + CoA + H+ | cytosol | 2.7.1.24 | wcb:AO080_08090 | -
ATP:pantothenate 4'-phosphotransferase | PAN + ATP ⇌ 4-phosphopantothenate + ADP + H+ | cytosol | 2.7.1.33 | wcb:AO080_09485 | -
(R)-4'-Phosphopantothenate:L-Cysteine Ligase | 4-phosphopantothenate + CTP + L-Cysteine → PPi + CMP + 2 H+ + (R)-4'-Phosphopantothenoyl-L-cysteine | cytosol | 6.3.2.5 | wcb:AO080_06475 | -
ATP:pantothenate 4'-phosphotransferase | N-Pantothenoylcysteine + ATP ⇌ (R)-4'-Phosphopantothenoyl-L-cysteine + ADP + H+ | cytosol | 2.7.1.33 | wcb:AO080_09485 | -
N-[(R)-4'-Phosphopantothenoyl]-L-cysteine carboxy-lyase | (R)-4'-Phosphopantothenoyl-L-cysteine + H+ → CO2 + Phosphopantetheine | cytosol | 4.1.1.36 | wcb:AO080_06475 | -